One subsystem of output (mishakula-group/BioEMMA_article), a genome-scale metabolic model of an organism or community that the file does not name: 9 reactions and 19 genes.

- H+ + H2CO3 ⇌ H2O + CO2 in the cytosol. carbonate hydro-lyase (carbon-dioxide-forming) (EC 4.2.1.1), encoded by BJKHBEAE_01019 and (BJKHBEAE_01023 or BJKHBEAE_01028) and BJKHBEAE_01029. KEGG R00132, R10092; MetaNetX MNXR100482.
- NADP + CoA + 3-Oxopropanoate ⇌ H+ + NADPH + Malonyl-CoA in the cytosol. 3-oxopropanoate:NADP+ oxidoreductase (CoA-malonylating) (EC 1.2.1.18), encoded by BJKHBEAE_00715 or BJKHBEAE_02900 or BJKHBEAE_03328 or BJKHBEAE_03969 or BJKHBEAE_04001. KEGG R00740; MetaNetX MNXR106663.
- L-methylmalonyl-CoA ⇌ Succinyl-CoA in the cytosol. (R)-Methylmalonyl-CoA CoA-carbonylmutase (EC 5.4.99.2), encoded by BJKHBEAE_02378. KEGG R00833; MetaNetX MNXR101661.
- 3-Hydroxypropanoyl-CoA ⇌ H2O + Acrylyl-CoA in the cytosol. 3-Hydroxypropionyl-CoA hydro-lyase (EC 4.2.1.17), encoded by BJKHBEAE_00963 or BJKHBEAE_03119 or BJKHBEAE_04009. KEGG R03045; MetaNetX MNXR100691.
- NADPH + Acrylyl-CoA → NADP + Propionyl-CoA in the cytosol. propanoyl-CoA:NADP+ 2-oxidoreductase (EC 1.3.1.84), encoded by BJKHBEAE_03458. KEGG R00919; MetaNetX MNXR102415.
- Acetyl-CoA + carboxybiotin → Malonyl-CoA + BIOT in the cytosol. Acetyl-CoA carbon-dioxide ligase (EC 2.1.3.15), encoded by BJKHBEAE_00988 and BJKHBEAE_01676.
- H+ + NADPH + 3-Oxopropanoate → NADP + Hydracrylic acid in the cytosol. 3-hydroxypropionate:NADP+ oxidoreductase (EC 1.1.1.298), encoded by BJKHBEAE_03378 or BJKHBEAE_03605.
- ATP + H2CO3 + Holo-[carboxylase] → Phosphate + H+ + ADP + Carboxybiotin-carboxyl-carrier protein in the cytosol. biotin-carboxyl-carrier-protein:carbon-dioxide ligase (ADP-forming) (EC 6.3.4.14), encoded by BJKHBEAE_03460. KEGG R04385; MetaNetX MNXR96330.
- Acetyl-CoA + Carboxybiotin-carboxyl-carrier protein → Malonyl-CoA + Holo-[carboxylase] in the cytosol. Acetyl-CoA:carbon-dioxide ligase (ADP-forming) (EC 2.1.3.15), encoded by BJKHBEAE_00988 and BJKHBEAE_01676. KEGG R04386; MetaNetX MNXR95220.

Subsystem: 3-hydroxypropanoate cycle